Butanoate metabolism in an organism or community that the file does not name
Subsystem of 1121308.8.PATRIC.KEGGprot.bhi (csbl/cdifficile_diet_interactions), a genome-scale metabolic model of an organism or community that the file does not name. It holds 7 reactions and 16 genes.
The model file names no subsystems; reactions are grouped by the subsystem or pathway that their identifiers have in BiGG, VMH, KEGG or MetaCyc, so a group may be only a fragment of its pathway.
Gene identifiers with a prefix, such as cdf:CD630_23410, appear to be sequence matches in KEGG and can belong to other species.

reaction | equation | compartment | EC | gene rule | PMID
rxn02171_c: Vinylacetyl-CoA delta3-delta2-isomerase | 3-Butenoyl-CoA <=> Crotonyl-CoA | cytosol | 5.3.3.3 | cdf:CD630_23410 | -
rxn00871_c: Butanoyl-Coa:Phosphate Butanoyltransferase | Butyryl-CoA + Phosphate <=> Butanoylphosphate + CoA | cytosol | 2.3.1.19 | cdf:CD630_01120 or cdf:CD630_24250 or cni:Calni_0776 or cdf:CD630_07150 or ddf:DEFDS_1240 | -
rxn01236_c: Atp:Butanoate 1-Phosphotransferase | Butyrate + ATP <=> Butanoylphosphate + ADP | cytosol | 2.7.2.7 | cdf:CD630_23790 or cdf:CD630_01130 or cdf:CD630_24260 | -
rxn16140_c: Succinate-Semialdehyde:Nadp+ Oxidoreductase (Coa-Acylating) | NADPH + H+ + Succinyl-CoA <=> 4-Oxobutanoate + NADP + CoA | cytosol | 1.2.1.76 | cdf:CD630_23420 | -
rxn38972_c: 4-Hydroxybutanoate:NAD+ oxidoreductase | NADH + H+ + 4-Oxobutanoate <=> NAD + 4-Hydroxybutanoate | cytosol | 1.1.1.61, 1.2.1.16 | cdc:CD196_2181 | -
rxn25216_c: RXN-8889 | 4-Hydroxybutanoate + Acetyl-CoA <=> 4-Hydroxybutyryl-CoA + Acetate | cytosol | 2.8.3.- | cdf:CD630_23390 or ctyk:CTK_C07660 or med:MELS_0437 | -
rxn00875_c: Butanoyl-CoA:acetate CoA-transferase | Acetate + Butyryl-CoA <=> Acetyl-CoA + Butyrate | cytosol | 2.8.3.8 | cdc:CD196_2518 or cdf:CD630_26780 | -

Genes: cdf:CD630_23410, cdf:CD630_23790, cdf:CD630_01130, cdf:CD630_24260, cdf:CD630_01120, cdf:CD630_24250, cni:Calni_0776, cdf:CD630_07150, ddf:DEFDS_1240, cdf:CD630_23390, ctyk:CTK_C07660, med:MELS_0437, cdf:CD630_23420, cdc:CD196_2181, cdc:CD196_2518, cdf:CD630_26780